Sulfur metabolism in Pseudarthrobacter sulfonivorans
Subsystem of KBase model GCF_001484605.1, a genome-scale metabolic model of Pseudarthrobacter sulfonivorans. It holds 3 reactions and 2 genes.
The model file names no subsystems; reactions are grouped by the subsystem or pathway that their identifiers have in BiGG, VMH, KEGG or MetaCyc, so a group may be only a fragment of its pathway.

1. AMP,sulfite:thioredoxin-disulfide oxidoreductase(adenosine-5'-phosphosulfate-forming), EC 1.8.4.10
   APS + trdrd => AMP + H+ + Sulfite + trdox  (cytosol)
   Genes: AU252_RS16025
   KEGG R07176

2. hydrogen-sulfide:NADP+ oxidoreductase, EC 1.8.1.2, 1.8.2.2
   3 H2O + 3 NADP + H2S <=> 3 NADPH + 3 H+ + Sulfite  (cytosol)
   Genes: AU252_RS01560
   KEGG R00858

3. adenosine 3',5'-bisphosphate,sulfite:oxidized-thioredoxin oxidoreductase (3'-phosphoadenosine-5'-phosphosulfate -forming), EC 1.8.4.8
   3-phosphoadenylylsulfate + trdrd => Adenosine 3-5-bisphosphate + H+ + Sulfite + trdox  (cytosol)
   Genes: AU252_RS16025
   KEGG R02021